One subsystem of C_beijerinckii_791 (DriesClose/Validation-PaRMMoSaHN), a genome-scale metabolic model of an organism or community that the file does not name: 3 reactions and 7 genes.

- 2-Oxoglutarate + L-Phenylalanine <-> L-Glutamate + Phenylpyruvate in the cytosol. L-Phenylalanine:2-oxoglutarate aminotransferase (EC 2.6.1.1, 2.6.1.57, 2.6.1.27), encoded by HFBJIN_09260 or HFBJIN_21080 or HFBJIN_22180. MetaNetX MNXR102631.
- NAD + L-Lactate <-> H+ + Pyruvate + NADH in the cytosol. (S)-Lactate:NAD+ oxidoreductase (EC 1.1.1.27), encoded by HFBJIN_05510 or HFBJIN_14420 or HFBJIN_20700 or HFBJIN_25060. KEGG R00703; MetaNetX MNXR101040.
- NAD + 3-Mercaptolactate <-> H+ + NADH + Mercaptopyruvate in the cytosol. 3-Mercaptolactate:NAD+ oxidoreductase (EC 1.1.1.27), encoded by HFBJIN_05510 or HFBJIN_14420 or HFBJIN_20700 or HFBJIN_25060. KEGG R03104; MetaNetX MNXR107949.

Genes: HFBJIN_09260, HFBJIN_21080, HFBJIN_22180, HFBJIN_05510, HFBJIN_14420, HFBJIN_20700, HFBJIN_25060

Subsystem: L-histidine degradation V